Reactions with no subsystem in an organism or community that the file does not name
Subsystem of model_1 (rafaefarrukh/BSc_Thesis), a genome-scale metabolic model of an organism or community that the file does not name. It holds 18 reactions and 11 genes.

- Dodecanoyl-CoA (n-C12:0CoA) + NAD+ -> Trans-Dodec-2-enoyl-CoA + H+ + NADH in the cytosol. Acyl-CoA dehydrogenase (dodecanoyl-CoA), no gene assigned.
- AMP + H2O -> IMP + Ammonia in the cytosol. AMP deaminase, encoded by BHNFPM_03042.
- Chorismate + Ammonia -> Anthranilate + H2O + Pyruvate in the cytosol. Anthranilate synthase (NH3), encoded by BHNFPM_02551.
- L-Arginine + H2O -> L-Citrulline + H+ + Ammonia in the cytosol. Arginine deiminase, encoded by BHNFPM_03534.
- 1,4-Dihydroxy-2-naphthoate + NAD+ + All-trans-Octaprenyl diphosphate -> 2-Demethylmenaquinone 8 + CO2 + NADH + Diphosphate in the cytosol. 1 4 dihydroxy 2 naphthoate octaprenyltransferase, no gene assigned.
- Fumarate + H+ + NADH -> NAD+ + Succinate in the cytosol. Fumarate reductase NADH, encoded by BHNFPM_03304.
- D-Galactose <-> Alpha D galactose in the cytosol. Aldose 1 epimerase, no gene assigned.
- Alpha D galactose + ATP -> ADP + Alpha-D-Galactose 1-phosphate + H+ in the cytosol. Galactokinase, encoded by BHNFPM_03866.
- L-Glutamate + H2O + NADP+ <-> 2-Oxoglutarate + 2 H+ + NADPH + Ammonia in the cytosol. Glutamate dehydrogenase (NADP), encoded by BHNFPM_03862.
- H+ + Bicarbonate <-> Carbonic acid in the cytosol. Carboxylic acid dissociation, spontaneous (no gene).
- 2-Hydroxyphenylacetate + H+ + NADH + O2 -> H2O + Homogentisate + NAD+ in the cytosol. 2--hydroxyphenylacetate hydroxylase, no gene assigned.
- 5-Formyltetrahydrofolate + H+ <-> H2O + 5,10-Methenyltetrahydrofolate in the cytosol. MTAM_1, no gene assigned.
- Hydrogen peroxide + H+ + NADH -> 2 H2O + NAD+ in the cytosol. NADH peroxidase (EC 1.11.1.1), encoded by BHNFPM_04402 and BHNFPM_04403.
- 6 Reduced ferredoxin + 7 H+ + Nitrite -> 6 Oxidized ferredoxin + 2 H2O + Ammonia in the cytosol. Ferredoxin-Nitrite Reductase, encoded by BHNFPM_02415.
- H+ + NADH + O2 -> Hydrogen peroxide + NAD+ in the cytosol. NADH oxidase (EC 1.6.3.1, 1.6.3.3), encoded by BHNFPM_01699.
- H2O + Urea -> CO2 + 2 Ammonia in the cytosol. Urease, encoded by BHNFPM_02574.
- 0.000223 10-Formyltetrahydrofolate + 0.513689 L-Alanine + 0.000223 S-Adenosyl-L-methionine + 0.295792 L-Arginine + 0.241055 L-Asparagine + 0.241055 L-Aspartate + 54.1248 ATP + 0.005205 Calcium + 0.005205 Chloride + 0.000576 CoA + 0.0001 Co2+ + 0.133508 CTP + 0.000709 Copper + 0.09158 L-Cysteine + 0.026166 DATP + 0.027017 DCTP + 0.027017 DGTP + 0.026166 DTTP + 0.000223 FAD + 0.006715 Fe2+ + 0.007808 Iron (Fe3+) + 0.26316 L-Glutamine + 0.26316 L-Glutamate + 0.612638 Glycine + 0.001 Glycerol teichoic acid n45 unlinked unsubstituted + 0.001 Glycerol teichoic acid n45 unlinked D ala substituted + 0.001 Glycerol teichoic acid n45 unlinked glucose substituted + 0.215096 GTP + 48.6015 H2O + 0.094738 L-Histidine + 0.290529 L-Isoleucine + 0.195193 Potassium + 0.450531 L-Leucine + 5e-05 Lipoteichoic acid n24 linked glucose substituted + 5e-05 Lipoteichoic acid n24 linked N acetyl D glucosamine + 5e-05 Lipoteichoic acid n24 linked D alanine substituted + 5e-05 Lipoteichoic acid n24 linked unsubstituted + 0.343161 L-Lysine + 0.153686 L-Methionine + 0.008675 Magnesium + 0.000223 5,10-Methylenetetrahydrofolate + 0.000691 Manganese + 0.0001 Menaquinol 8 + 0.001831 NAD+ + 0.000447 NADP+ + 0.01 Peptidoglycan subunit of Bacillus subtilis + 0.185265 L-Phenylalanine + 0.221055 L-Proline + 0.000223 Pyridoxal 5'-phosphate + 0.000223 Riboflavin C17H20N4O6 + 0.215792 L-Serine + 0.004338 Sulfate + 0.000223 5,6,7,8-Tetrahydrofolate + 0.000223 Thiamine diphosphate + 0.253687 L-Threonine + 0.056843 L-Tryptophan + 0.137896 L-Tyrosine + 0.144104 UTP + 0.423162 L-Valine + 0.000341 Zinc -> 53.95 ADP + 53.95 H+ + 53.9457 Phosphate + 0.773903 Diphosphate in the cytosol. Biomass reaction, no gene assigned.
- (R)-3-hydroxybutyryl-CoA -> CoA + Poly-beta-hydroxybutyrate in the cytosol. PHB synthetase, no gene assigned.